Path2Models BMID000000140780: Cysteine and methionine metabolism
Organism: Corynebacterium pseudotuberculosis (strain FRC41)
22 reactions and 31 genes.
The model assigns no subsystems; reactions are grouped by the KEGG pathway of their KEGG reaction, so a group may be only a fragment of its pathway. Arrows are two-way because the pipeline did not curate directions.

reaction | equation | compartment | EC | gene rule | PMID
MNXR1363_i: L-serine hydro-lyase (adding homocysteine; L-cystathionine-forming) | H2O + L-cystathionine dizwitterion <=> homocysteine zwitterion + L-serine | intracellular | 4.2.1.22 | cpfrc_00621 | -
MNXR3495_i: 5-Methyltetrahydrofolate:L-homocysteine S-methyltransferase | L-methionine zwitterion + (6S)-5,6,7,8-tetrahydrofolate <=> homocysteine zwitterion + 5-methyltetrahydrofolate(2-) | intracellular | 2.1.1.13, 2.1.1.14 | cpfrc_01052 or MetaCyc_GH5Y_1084_MONOMER | -
MNXR578_i: S-Adenosyl-L-homocysteine hydrolase | S-adenosyl-L-homocysteine + H2O <=> homocysteine zwitterion + adenosine | intracellular | 3.3.1.1 | cpfrc_00516 or MetaCyc_GH5Y_532_MONOMER | -
MNXR30666_i: O-acetyl-L-homoserine:hydrogen sulfide S-(3-amino-3-carboxypropyl)transferase | O-acetyl-L-homoserine zwitterion + hydrogen sulfide <=> homocysteine zwitterion + acetate | intracellular | 2.5.1.49, 4.2.99.10, 4.2.99.8 | cpfrc_00459 or MetaCyc_GH5Y_475_MONOMER or MetaCyc_GH5Y_476_MONOMER | -
MNXR30965_i: O3-acetyl-L-serine:hydrogen-sulfide 2-amino-2-carboxyethyltransferase | acetate + L-cysteine zwitterion <=> O-acetyl-L-serine zwitterion + hydrogen sulfide | intracellular | 2.5.1.47, 2.5.1.49, 2.5.1.65, 4.2.99.8 | cpfrc_01698 or MetaCyc_GH5Y_1749_MONOMER | -
MNXR4808_i: acetyl-CoA:L-serine O-acetyltransferase | CoA + O-acetyl-L-serine zwitterion <=> acetyl-CoA(4-) + L-serine | intracellular | 2.3.1.30 | cpfrc_01699 or MetaCyc_GH5Y_1750_MONOMER | -
MNXR3046_i: Acetyl-CoA:L-homoserine O-acetyltransferase | CoA + O-acetyl-L-homoserine zwitterion <=> acetyl-CoA(4-) + L-homoserine zwitterion | intracellular | 2.3.1.31 | cpfrc_00451 or MetaCyc_GH5Y_467_MONOMER or MetaCyc_GH5Y_468_MONOMER | -
MNXR3044_i: L-Homoserine:NAD+ oxidoreductase | H(+) + NADH(2-) + L-aspartate 4-semialdehyde <=> L-homoserine zwitterion + NAD(+) | intracellular | 1.1.1.3 | cpfrc_00833 | -
MNXR3045_i: L-homoserine:NADP+ oxidoreductase | H(+) + L-aspartate 4-semialdehyde + NADPH <=> L-homoserine zwitterion + NADP(+) | intracellular | 1.1.1.3 | cpfrc_00833 or MetaCyc_GH5Y_858_MONOMER | -
MNXR832_i: L-Aspartate-4-semialdehyde:NADP+ oxidoreductase (phosphorylating) | H(+) + 4-phosphonato-L-aspartic acid(2-) + NADPH <=> L-aspartate 4-semialdehyde + NADP(+) + phosphate | intracellular | 1.2.1.11 | cpfrc_00173 or MetaCyc_GH5Y_183_MONOMER | -
MNXR31849_i: 3-Mercaptolactate:NAD+ oxidoreductase | H(+) + NADH(2-) + 3-mercaptopyruvate <=> NAD(+) + 3-Mercaptolactate | intracellular | 1.1.1.27 | cpfrc_00300 or cpfrc_01996 | -
MNXR4815_i: L-Serine hydro-lyase | 2-aminoacrylic acid + H2O <=> L-serine | intracellular | 4.3.1.17 | cpfrc_00364 or cpfrc_01160 | -
MNXR1354_i: O3-Acetyl-L-serine acetate-lyase (adding hydrogen sulfide) | H(+) + S-sulfo-L-cysteine + acetate <=> trioxidosulfanidosulfate(1-) + O-acetyl-L-serine zwitterion | intracellular | 2.5.1.47, 2.5.1.48 | MetaCyc_GH5Y_1749_MONOMER | -
MNXR5885_i: 3-Mercaptopyruvate:cyanide sulfurtransferase | pyruvate + trioxidosulfanidosulfate(1-) <=> 3-mercaptopyruvate + HSO(3)(-) | intracellular | 2.8.1.2 | cpfrc_00482 or cpfrc_01867 | -
MNXR14935_i: O-acetyl-L-homoserine acetate-lyase (L-homocysteine forming) | H(+) + thioredoxin + trioxidosulfanidosulfate(1-) + O-acetyl-L-homoserine zwitterion <=> homocysteine zwitterion + thioredoxin disulfide + acetate + HSO(3)(-) | intracellular | 2.5.1.49 | cpfrc_00459 | -
MNXR2929_i: S-Adenosyl-L-methionine:L-homocysteine S-methyltransferase | H(+) + S-adenosyl-L-homocysteine + L-methionine zwitterion <=> homocysteine zwitterion + S-adenosyl-L-methionine | intracellular | 2.1.1.-, 2.1.1.10 | cpfrc_01052 | -
MNXR3487_i: ATP:L-methionine S-adenosyltransferase | H2O + ATP + L-methionine zwitterion <=> diphosphate(3-) + S-adenosyl-L-methionine + phosphate | intracellular | 2.5.1.6 | cpfrc_01125 or MetaCyc_GH5Y_1158_MONOMER | -
MNXR949_i: Trimethylaminoacetate:L-homosysteine S-methyltransferase | homocysteine zwitterion + betaine <=> N,N-dimethylglycine zwitterion + L-methionine zwitterion | intracellular | 2.1.1.5 | cpfrc_01052 | -
MNXR7613_i: 5-Methyltetrahydropteroyltri-L-glutamate:L-homocysteine S-methyltransferase | homocysteine zwitterion + 5-methyltetrahydropteroyltri-L-glutamate(4-) <=> tetrahydropteroyltri-L-glutamate(4-) + L-methionine zwitterion | intracellular | 2.1.1.14 | cpfrc_01052 | -
MNXR861_i: ATP:L-aspartate 4-phosphotransferase | ATP + L-aspartate(1-) <=> 4-phosphonato-L-aspartic acid(2-) + ADP | intracellular | 2.7.2.4 | cpfrc_00171 or MetaCyc_GH5Y_181_MONOMER | -
MNXR31786_i: L-cysteate:2-oxoglutarate aminotransferase | 2-oxoglutarate + L-cysteate(1-) <=> 3-sulfonatopyruvate(2-) + L-glutamate | intracellular | 2.6.1.1 | MetaCyc_GH5Y_796_MONOMER or MetaCyc_GH5Y_1986_MONOMER | -
MNXR3650_i: 5-Methylthio-5-deoxy-D-ribose-1-phosphate ketol-isomerase | S-methyl-5-thio-alpha-D-ribose 1-phosphate(2-) <=> S-methyl-5-thio-D-ribulose 1-phosphate(2-) | intracellular | 5.3.1.23 | - | -